Tyrosine, Tryptophan, and Phenylalanine Metabolism in Christensenella minuta DSM 22607
Subsystem of EMBL GEMs Christensenella minuta DSM 22607, a genome-scale metabolic model of Christensenella minuta DSM 22607. It holds 23 reactions and 30 genes.
The model file names no subsystems; reactions are grouped by the subsystem or pathway that their identifiers have in BiGG, VMH, KEGG or MetaCyc, so a group may be only a fragment of its pathway.

1. 3-deoxy-D-arabino-heptulosonate 7-phosphate synthetase, EC 2.5.1.54
   D-Erythrose 4-phosphate + H2O + Phosphoenolpyruvate → 2-Dehydro-3-deoxy-D-arabino-heptonate 7-phosphate + Phosphate  (cytosol)
   Genes: aroF

2. 3-dehydroquinate synthase, EC 4.2.3.4
   2-Dehydro-3-deoxy-D-arabino-heptonate 7-phosphate → 3-Dehydroquinate + Phosphate  (cytosol)
   Genes: B1H56_RS04470 or WP_082771145.1

3. 3-dehydroquinate dehydratase, irreversible, EC 4.2.1.10
   3-Dehydroquinate → 3-Dehydroshikimate + H2O  (cytosol)
   Genes: eno or aroQ

4. Shikimate dehydrogenase, EC 1.1.1.282
   3-Dehydroshikimate + H+ + Nicotinamide adenine dinucleotide phosphate - reduced ⇌ Nicotinamide adenine dinucleotide phosphate + Shikimate  (cytosol)
   Genes: WP_082771146.1

5. Shikimate kinase, EC 2.7.1.71
   ATP + Shikimate → ADP + H+ + Shikimate 5-phosphate  (cytosol)
   Genes: B1H56_RS04470

6. 3-phosphoshikimate 1-carboxyvinyltransferase, EC 2.5.1.19
   Phosphoenolpyruvate + Shikimate 5-phosphate ⇌ 5-O-(1-Carboxyvinyl)-3-phosphoshikimate + Phosphate  (cytosol)
   Genes: WP_066518487.1

7. Chorismate synthase, EC 4.2.3.5
   5-O-(1-Carboxyvinyl)-3-phosphoshikimate → Chorismate + Phosphate  (cytosol)
   Genes: aroC

8. Anthranilate synthase, EC 4.1.3.27
   Chorismate + L-Glutamine → Anthranilate + L-Glutamate + H+ + Pyruvate  (cytosol)
   Genes: B1H56_RS01925 or trpE

9. Anthranilate phosphoribosyltransferase, EC 2.4.2.18
   Anthranilate + 5-Phospho-alpha-D-ribose 1-diphosphate → Diphosphate + N-(5-Phospho-D-ribosyl)anthranilate  (cytosol)
   Genes: B1H56_RS01925

10. Phosphoribosylanthranilate isomerase (irreversible), EC 5.3.1.24
   N-(5-Phospho-D-ribosyl)anthranilate → 1-(2-Carboxyphenylamino)-1-deoxy-D-ribulose 5-phosphate  (cytosol)
   Genes: B1H56_RS01935

11. Indole-3-glycerol-phosphate synthase, EC 4.1.1.48
   1-(2-Carboxyphenylamino)-1-deoxy-D-ribulose 5-phosphate + H+ → C'-(3-Indolyl)-glycerol 3-phosphate + CO2 + H2O  (cytosol)
   Genes: trpC

12. Tryptophan synthase (indoleglycerol phosphate), EC 4.2.1.20
   C'-(3-Indolyl)-glycerol 3-phosphate + L-Serine → Glyceraldehyde 3-phosphate + H2O + L-Tryptophan  (cytosol)
   Genes: (trpB and trpA) or (trpA and B1H56_RS02490)

13. Tryptophan synthase (indoleglycerol phosphate), EC 4.2.1.20
   C'-(3-Indolyl)-glycerol 3-phosphate → Glyceraldehyde 3-phosphate + Indole  (cytosol)
   Genes: trpA

14. Tryptophan synthase (indole), EC 4.2.1.20
   Indole + L-Serine → H2O + L-Tryptophan  (cytosol)
   Genes: trpB or B1H56_RS02490

15. Phenylalanine transaminase, EC 2.6.1.9
   2-Oxoglutarate + L-Phenylalanine ⇌ L-Glutamate + Phenylpyruvate  (cytosol)
   Genes: hisH or B1H56_RS11840 or B1H56_RS14160 or B1H56_RS09430 or B1H56_RS00335 or WP_082771132.1 or WP_082771228.1

16. Tyrosine transaminase, EC 2.6.1.1, 2.6.1.5, 2.6.1.57
   2-Oxoglutarate + L-Tyrosine ⇌ 3-(4-Hydroxyphenyl)pyruvate + L-Glutamate  (cytosol)
   Genes: hisH or B1H56_RS11840 or B1H56_RS14160 or B1H56_RS09430 or WP_082771228.1

17. Indolepyruvate ferredoxin oxidoreductase (hydroxyphenylpyvurate)
   3-(4-Hydroxyphenyl)pyruvate + Coenzyme A + Ferredoxin (oxidized form 4:2) ⇌ CO2 + H+ + 4 Hydroxyphenylacetyl CoA C29H42N7O18P3S + Ferredoxin (reduced form 4:2)  (cytosol)
   Genes: (B1H56_RS03305 and iorA) or (B1H56_RS01335 and B1H56_RS01340 and B1H56_RS01345 and B1H56_RS01350)

18. Indolepyruvate ferredoxin oxidoreductase (phenylpyvurate)
   Coenzyme A + Phenylpyruvate + Ferredoxin (oxidized form 4:2) ⇌ CO2 + H+ + Phenylacetyl-CoA + Ferredoxin (reduced form 4:2)  (cytosol)
   Genes: (B1H56_RS03305 and iorA) or (B1H56_RS01335 and B1H56_RS01340 and B1H56_RS01345 and B1H56_RS01350)

19. Indolepyruvate ferredoxin oxidoreductase
   Coenzyme A + Indolepyruvate + Ferredoxin (oxidized form 4:2) ⇌ CO2 + H+ + Ferredoxin (reduced form 4:2) + S-2-(indol-3-yl)acetyl-CoA  (cytosol)
   Genes: (B1H56_RS03305 and iorA) or (B1H56_RS01335 and B1H56_RS01340 and B1H56_RS01345 and B1H56_RS01350)

20. Chorismate mutase, EC 5.4.99.5
   Chorismate → Prephenate  (cytosol)
   Genes: aroF or pheA

21. Prephenate dehydrogenase, EC 1.3.1.12
   Nicotinamide adenine dinucleotide + Prephenate → 3-(4-Hydroxyphenyl)pyruvate + CO2 + Nicotinamide adenine dinucleotide - reduced  (cytosol)
   Genes: B1H56_RS08465

22. Prephenate dehydratase, EC 4.2.1.91
   H+ + Prephenate → CO2 + H2O + Phenylpyruvate  (cytosol)
   Genes: pheA

23. Indole 3 pyruvate decarboxylase, EC 4.1.1.74
   H+ + Indolepyruvate ⇌ CO2 + Indole 3 acetaldehyde  (cytosol)

Genes: B1H56_RS01925, trpE, aroF, pheA, aroC, B1H56_RS04470, WP_082771145.1, eno, aroQ, trpC, B1H56_RS03305, iorA, B1H56_RS01335, B1H56_RS01340, B1H56_RS01345, B1H56_RS01350, hisH, B1H56_RS11840, B1H56_RS14160, B1H56_RS09430, B1H56_RS00335, WP_082771132.1, WP_082771228.1, B1H56_RS08465, B1H56_RS01935, WP_066518487.1, WP_082771146.1, trpB, trpA, B1H56_RS02490